A KEGG organism pathway
Organism: Escherichia coli APEC O78 (APEC) (Prokaryotes > Bacteria > Enterobacteria > Escherichia)
Projected from a reference pathway through KEGG orthologs, so not all of it need apply to this organism.

[Reaction sequence 1]
Step 1: Pyruvate => (S)-2-Acetolactate. (S)-2-Acetolactate + CO2 <=> 2 Pyruvate (R00226, EC 2.2.1.6). Catalysed by acetolactate synthase I/II/III large subunit: APECO78_03840, APECO78_22210, APECO78_22685; acetolactate synthase I/III small subunit: ilvH (APECO78_03845), APECO78_22205; acetolactate synthase II small subunit: APECO78_22690.
Step 2: (S)-2-Acetolactate <=> 3-Hydroxy-3-methyl-2-oxobutanoic acid (R05071, EC 1.1.1.86). Catalysed by ketol-acid reductoisomerase: APECO78_22715.
Step 3: 3-Hydroxy-3-methyl-2-oxobutanoic acid => (R)-2,3-Dihydroxy-3-methylbutanoate. (R)-2,3-Dihydroxy-3-methylbutanoate + NADP+ <=> 3-Hydroxy-3-methyl-2-oxobutanoic acid + NADPH + H+ (R04440, EC 1.1.1.86). Catalysed by ketol-acid reductoisomerase: APECO78_22715.
* Alternative to steps 2-3: (S)-2-Acetolactate => (R)-2,3-Dihydroxy-3-methylbutanoate. (R)-2,3-Dihydroxy-3-methylbutanoate + NADP+ <=> (S)-2-Acetolactate + NADPH + H+ (R04439, EC 1.1.1.86). Catalysed by ketol-acid reductoisomerase: APECO78_22715.
Step 4: (R)-2,3-Dihydroxy-3-methylbutanoate => 3-Methyl-2-oxobutanoic acid. (R)-2,3-Dihydroxy-3-methylbutanoate <=> 3-Methyl-2-oxobutanoic acid + H2O (R04441, EC 4.2.1.9). Catalysed by dihydroxy-acid dehydratase: APECO78_22700.
Step 5: 3-Methyl-2-oxobutanoic acid <=> L-Valine. L-Valine + 2-Oxoglutarate <=> 3-Methyl-2-oxobutanoic acid + L-Glutamate (R01214, EC 2.6.1.42). Catalysed by branched-chain amino acid aminotransferase: APECO78_22695.
Step 6: New starting compound: 2-Oxobutanoate => (S)-2-Aceto-2-hydroxybutanoate. Pyruvate + 2-Oxobutanoate <=> (S)-2-Aceto-2-hydroxybutanoate + CO2 (R08648, EC 2.2.1.6). Catalysed by acetolactate synthase I/II/III large subunit: APECO78_03840, APECO78_22210, APECO78_22685; acetolactate synthase I/III small subunit: ilvH, APECO78_22205; acetolactate synthase II small subunit: APECO78_22690.
Step 7: (S)-2-Aceto-2-hydroxybutanoate <=> (R)-3-Hydroxy-3-methyl-2-oxopentanoate (R05069, EC 1.1.1.86). Catalysed by ketol-acid reductoisomerase: APECO78_22715.
Step 8: (R)-3-Hydroxy-3-methyl-2-oxopentanoate => (R)-2,3-Dihydroxy-3-methylpentanoate. (R)-2,3-Dihydroxy-3-methylpentanoate + NADP+ <=> (R)-3-Hydroxy-3-methyl-2-oxopentanoate + NADPH + H+ (R05068, EC 1.1.1.86). Catalysed by ketol-acid reductoisomerase: APECO78_22715.
Step 9: (R)-2,3-Dihydroxy-3-methylpentanoate => (S)-3-Methyl-2-oxopentanoic acid. (R)-2,3-Dihydroxy-3-methylpentanoate <=> (S)-3-Methyl-2-oxopentanoic acid + H2O (R05070, EC 4.2.1.9). Catalysed by dihydroxy-acid dehydratase: APECO78_22700.
Step 10: (S)-3-Methyl-2-oxopentanoic acid <=> L-Isoleucine. L-Isoleucine + 2-Oxoglutarate <=> (S)-3-Methyl-2-oxopentanoic acid + L-Glutamate (R02199, EC 2.6.1.42). Catalysed by branched-chain amino acid aminotransferase: APECO78_22695.

[Reaction sequence 2]
Step 1: Oxaloacetate + Acetyl-CoA => Citrate. Citrate + CoA <=> Acetyl-CoA + H2O + Oxaloacetate (R00351, EC 2.3.3.1, 2.3.3.5). Catalysed by citrate synthase: APECO78_07125; 2-methylcitrate synthase: APECO78_05185.
Step 2: Citrate => Isocitrate. Citrate <=> cis-Aconitate + H2O (R01325, EC 4.2.1.3). Catalysed by aconitate hydratase: APECO78_07350, APECO78_10250; aconitate hydratase 2 / 2-methylisocitrate dehydratase: APECO78_04030. Then: Isocitrate <=> cis-Aconitate + H2O (R01900, EC 4.2.1.3). Catalysed by aconitate hydratase: APECO78_07350, APECO78_10250; aconitate hydratase 2 / 2-methylisocitrate dehydratase: APECO78_04030. Alternatively: Citrate <=> Isocitrate (R01324, EC 4.2.1.3). Catalysed by aconitate hydratase: APECO78_07350, APECO78_10250; aconitate hydratase 2 / 2-methylisocitrate dehydratase: APECO78_04030.
Step 3: Isocitrate => 2-Oxoglutarate. Isocitrate + NADP+ <=> Oxalosuccinate + NADPH + H+ (R01899, EC 1.1.1.42). Catalysed by isocitrate dehydrogenase: APECO78_09640. Then: Oxalosuccinate <=> 2-Oxoglutarate + CO2 (R00268, EC 1.1.1.42). Catalysed by isocitrate dehydrogenase: APECO78_09640. Alternatively: Isocitrate + NADP+ <=> 2-Oxoglutarate + CO2 + NADPH + H+ (R00267, EC 1.1.1.42). Catalysed by isocitrate dehydrogenase: APECO78_09640.

[Reaction sequence 3]
Step 1: L-Glutamate => N-Acetyl-L-glutamate. Acetyl-CoA + L-Glutamate <=> CoA + N-Acetyl-L-glutamate (R00259, EC 2.3.1.1). Catalysed by amino-acid N-acetyltransferase: APECO78_17695.
Step 2: N-Acetyl-L-glutamate => N-Acetyl-L-glutamate 5-phosphate. ATP + N-Acetyl-L-glutamate <=> ADP + N-Acetyl-L-glutamate 5-phosphate (R02649, EC 2.7.2.8). Catalysed by acetylglutamate kinase: APECO78_00585.
Step 3: N-Acetyl-L-glutamate 5-phosphate => N-Acetyl-L-glutamate 5-semialdehyde. N-Acetyl-L-glutamate 5-semialdehyde + Orthophosphate + NADP+ <=> N-Acetyl-L-glutamate 5-phosphate + NADPH + H+ (R03443, EC 1.2.1.38). Catalysed by N-acetyl-gamma-glutamyl-phosphate reductase: APECO78_00580.
Step 4: N-Acetyl-L-glutamate 5-semialdehyde => N-Acetylornithine. N-Acetylornithine + 2-Oxoglutarate <=> N-Acetyl-L-glutamate 5-semialdehyde + L-Glutamate (R02283, EC 2.6.1.11). Catalysed by acetylornithine/N-succinyldiaminopimelate aminotransferase: argD (APECO78_20590).
Step 5: N-Acetylornithine => L-Ornithine. N-Acetylornithine + H2O <=> Acetate + L-Ornithine (R00669, EC 3.5.1.16). Catalysed by acetylornithine deacetylase: APECO78_00575.

[Reaction sequence 4]
Step 1: 3-Methyl-2-oxobutanoic acid + Acetyl-CoA => alpha-Isopropylmalate. alpha-Isopropylmalate + CoA <=> Acetyl-CoA + 3-Methyl-2-oxobutanoic acid + H2O (R01213, EC 2.3.3.13). Catalysed by 2-isopropylmalate synthase: APECO78_03825.
Step 2: alpha-Isopropylmalate => (2R,3S)-3-Isopropylmalate. alpha-Isopropylmalate <=> 2-Isopropylmaleate + H2O (R03968, EC 4.2.1.33). Catalysed by 3-isopropylmalate/(R)-2-methylmalate dehydratase large subunit: APECO78_03815; 3-isopropylmalate/(R)-2-methylmalate dehydratase small subunit: APECO78_03810. Then: (2R,3S)-3-Isopropylmalate <=> 2-Isopropylmaleate + H2O (R04001, EC 4.2.1.33). Catalysed by 3-isopropylmalate/(R)-2-methylmalate dehydratase large subunit: APECO78_03815; 3-isopropylmalate/(R)-2-methylmalate dehydratase small subunit: APECO78_03810.
Step 3: (2R,3S)-3-Isopropylmalate => 4-Methyl-2-oxopentanoate. (2R,3S)-3-Isopropylmalate + NAD+ <=> (2S)-2-Isopropyl-3-oxosuccinate + NADH + H+ (R04426, EC 1.1.1.85). Catalysed by 3-isopropylmalate dehydrogenase: APECO78_03820. Then: 4-Methyl-2-oxopentanoate + CO2 <=> (2S)-2-Isopropyl-3-oxosuccinate (R01652). Non-enzymatic.

[Reaction sequence 5]
Step 1: Pyruvate + Thiamin diphosphate => 2-(alpha-Hydroxyethyl)thiamine diphosphate. Pyruvate + Thiamin diphosphate <=> 2-(alpha-Hydroxyethyl)thiamine diphosphate + CO2 (R00014, EC 1.2.4.1, 2.2.1.6). Catalysed by pyruvate dehydrogenase E1 component: aceE (APECO78_04010); acetolactate synthase I/II/III large subunit: APECO78_03840, APECO78_22210, APECO78_22685; acetolactate synthase I/III small subunit: ilvH, APECO78_22205; acetolactate synthase II small subunit: APECO78_22690.
Step 2: 2-(alpha-Hydroxyethyl)thiamine diphosphate + Enzyme N6-(lipoyl)lysine <=> [Dihydrolipoyllysine-residue acetyltransferase] S-acetyldihydrolipoyllysine + Thiamin diphosphate (R03270, EC 1.2.4.1). Catalysed by pyruvate dehydrogenase E1 component: aceE.
Step 3: [Dihydrolipoyllysine-residue acetyltransferase] S-acetyldihydrolipoyllysine => Acetyl-CoA + Enzyme N6-(dihydrolipoyl)lysine. Acetyl-CoA + Enzyme N6-(dihydrolipoyl)lysine <=> CoA + [Dihydrolipoyllysine-residue acetyltransferase] S-acetyldihydrolipoyllysine (R02569, EC 2.3.1.12). Catalysed by pyruvate dehydrogenase E2 component (dihydrolipoyllysine-residue acetyltransferase): APECO78_04015.
* Alternative to steps 1-3: Pyruvate => Acetyl-CoA. Pyruvate + CoA + NAD+ <=> Acetyl-CoA + CO2 + NADH + H+ (R00209, EC 1.2.1.104). Catalysed by pyruvate dehydrogenase E1 component: aceE; dihydrolipoyl dehydrogenase: APECO78_04020; pyruvate dehydrogenase E2 component (dihydrolipoyllysine-residue acetyltransferase): APECO78_04015. Alternatively: 2 Reduced ferredoxin + Acetyl-CoA + CO2 + 2 H+ <=> 2 Oxidized ferredoxin + Pyruvate + CoA (R01196, EC 1.2.7.1). Catalysed by pyruvate-ferredoxin/flavodoxin oxidoreductase: APECO78_10620. Alternatively: Pyruvate + CoA + Oxidized flavodoxin <=> Acetyl-CoA + CO2 + Reduced flavodoxin (R10866, EC 1.2.8.1). Catalysed by pyruvate-ferredoxin/flavodoxin oxidoreductase: APECO78_10620.
Step 4: Enzyme N6-(dihydrolipoyl)lysine => Enzyme N6-(lipoyl)lysine. Enzyme N6-(dihydrolipoyl)lysine + NAD+ <=> Enzyme N6-(lipoyl)lysine + NADH + H+ (R07618, EC 1.8.1.4). Catalysed by dihydrolipoyl dehydrogenase: APECO78_04020.

[Reaction sequence 6 (genes listed for only part of it)]
Step 1: Pyruvate => (R)-2-Methylmalate. Reaction R07399. No gene is listed for this step.
Step 2: (R)-2-Methylmalate => 2-Methylmaleate. (R)-2-Methylmalate <=> 2-Methylmaleate + H2O (R03896, EC 4.2.1.35). Catalysed by 3-isopropylmalate/(R)-2-methylmalate dehydratase large subunit: APECO78_03815; 3-isopropylmalate/(R)-2-methylmalate dehydratase small subunit: APECO78_03810.
Step 3: 2-Methylmaleate => D-erythro-3-Methylmalate. 2-Methylmaleate + H2O <=> D-erythro-3-Methylmalate (R03898, EC 4.2.1.35). Catalysed by 3-isopropylmalate/(R)-2-methylmalate dehydratase large subunit: APECO78_03815; 3-isopropylmalate/(R)-2-methylmalate dehydratase small subunit: APECO78_03810.
Step 4: D-erythro-3-Methylmalate => 2-Oxobutanoate. 2-Oxobutanoate + CO2 + NADH + H+ <=> D-erythro-3-Methylmalate + NAD+ (R00994, EC 1.1.1.85). Catalysed by 3-isopropylmalate dehydrogenase: APECO78_03820.

[Further reactions]
* L-Aspartate => 4-Phospho-L-aspartate. ATP + L-Aspartate <=> ADP + 4-Phospho-L-aspartate (R00480, EC 2.7.2.4). Catalysed by aspartate kinase: APECO78_00920.
* 4-Phospho-L-aspartate => L-Aspartate 4-semialdehyde. L-Aspartate 4-semialdehyde + Orthophosphate + NADP+ <=> 4-Phospho-L-aspartate + NADPH + H+ (R02291, EC 1.2.1.11). Catalysed by aspartate-semialdehyde dehydrogenase: APECO78_20960.
* 2-Oxoglutarate <=> L-Glutamate. L-Alanine + 2-Oxoglutarate <=> Pyruvate + L-Glutamate (R00258, EC 2.6.1.2). Catalysed by alanine-synthesizing transaminase: APECO78_15265.
* Links 2-Oxoglutarate + L-Phenylalanine and L-Glutamate + Phenylpyruvate. L-Phenylalanine + 2-Oxoglutarate <=> Phenylpyruvate + L-Glutamate (R00694, EC 2.6.1.1). Catalysed by aspartate aminotransferase: APECO78_08625.
* Links 2-Oxoglutarate + L-Tyrosine and L-Glutamate + 3-(4-Hydroxyphenyl)pyruvate. L-Tyrosine + 2-Oxoglutarate <=> 3-(4-Hydroxyphenyl)pyruvate + L-Glutamate (R00734, EC 2.6.1.1). Catalysed by aspartate aminotransferase: APECO78_08625.
* 2-Oxoglutarate => Succinyl-CoA. 2-Oxoglutarate + CoA + NAD+ <=> Succinyl-CoA + CO2 + NADH + H+ (R08549, EC 1.2.1.105). Catalysed by 2-oxoglutarate dehydrogenase E1 component: APECO78_07155; dihydrolipoyl dehydrogenase: APECO78_04020; 2-oxoglutarate dehydrogenase E2 component (dihydrolipoamide succinyltransferase): APECO78_07160.
* 2-Oxoadipate => Glutaryl-CoA. 2-Oxoadipate + CoA + NAD+ <=> Glutaryl-CoA + CO2 + NADH + H+ (R01933, EC 1.2.1.-). Catalysed by dihydrolipoyl dehydrogenase: APECO78_04020; 2-oxoglutarate dehydrogenase E2 component (dihydrolipoamide succinyltransferase): APECO78_07160.
* 3-Methyl-2-oxobutanoic acid => 2-Methylpropanoyl-CoA. 3-Methyl-2-oxobutanoic acid + CoA + NAD+ <=> 2-Methylpropanoyl-CoA + CO2 + NADH + H+ (R01210, EC 1.2.1.25). Catalysed by dihydrolipoyl dehydrogenase: APECO78_04020.
* 2-Oxobutanoate <=> (S)-2-Aminobutanoate. (S)-2-Aminobutanoate + 2-Oxoglutarate <=> 2-Oxobutanoate + L-Glutamate (R10991, EC 2.6.1.42). Catalysed by branched-chain amino acid aminotransferase: APECO78_22695.
* (S)-3-Methyl-2-oxopentanoic acid => (S)-2-Methylbutanoyl-CoA. (S)-3-Methyl-2-oxopentanoic acid + CoA + NAD+ <=> (S)-2-Methylbutanoyl-CoA + CO2 + NADH + H+ (R03171, EC 1.2.1.25). Catalysed by dihydrolipoyl dehydrogenase: APECO78_04020.
* Oxaloacetate <=> L-Aspartate. L-Aspartate + 2-Oxoglutarate <=> Oxaloacetate + L-Glutamate (R00355, EC 2.6.1.1). Catalysed by aspartate aminotransferase: APECO78_08625.
* alpha-Isopropylmalate => (2R,3S)-3-Isopropylmalate. (2R,3S)-3-Isopropylmalate <=> alpha-Isopropylmalate (R10170, EC 4.2.1.33). Catalysed by 3-isopropylmalate/(R)-2-methylmalate dehydratase large subunit: APECO78_03815; 3-isopropylmalate/(R)-2-methylmalate dehydratase small subunit: APECO78_03810.
* (2R,3S)-3-Isopropylmalate => 4-Methyl-2-oxopentanoate. (2R,3S)-3-Isopropylmalate + NAD+ <=> 4-Methyl-2-oxopentanoate + CO2 + NADH + H+ (R10052, EC 1.1.1.85). Catalysed by 3-isopropylmalate dehydrogenase: APECO78_03820.
* 4-Methyl-2-oxopentanoate <=> L-Leucine. L-Leucine + 2-Oxoglutarate <=> 4-Methyl-2-oxopentanoate + L-Glutamate (R01090, EC 2.6.1.42). Catalysed by branched-chain amino acid aminotransferase: APECO78_22695.
* 4-Methyl-2-oxopentanoate => 3-Methylbutanoyl-CoA. 4-Methyl-2-oxopentanoate + CoA + NAD+ <=> 3-Methylbutanoyl-CoA + CO2 + NADH + H+ (R01651, EC 1.2.1.25). Catalysed by dihydrolipoyl dehydrogenase: APECO78_04020.
* 2-(2'-Methylthio)ethylmalic acid <=> 3-(2'-Methylthio)ethylmalic acid (R08620, EC 4.2.1.170). Catalysed by 3-isopropylmalate/(R)-2-methylmalate dehydratase large subunit: APECO78_03815.
* Links 2-Oxo-5-methylthiopentanoic acid and Homomethionine. 2-Oxo-5-methylthiopentanoic acid + L-Amino acid <=> Homomethionine + 2-Oxo acid (R08622, EC 2.6.1.-). Catalysed by branched-chain amino acid aminotransferase: APECO78_22695.
* 2-(3'-Methylthio)propylmalic acid <=> 3-(3'-Methylthio)propylmalic acid (R08624, EC 4.2.1.170). Catalysed by 3-isopropylmalate/(R)-2-methylmalate dehydratase large subunit: APECO78_03815.
* Links 2-Oxo-6-methylthiohexanoic acid and Dihomomethionine. 2-Oxo-6-methylthiohexanoic acid + L-Amino acid <=> Dihomomethionine + 2-Oxo acid (R08626, EC 2.6.1.-). Catalysed by branched-chain amino acid aminotransferase: APECO78_22695.
* 2-(4'-Methylthio)butylmalic acid <=> 3-(4'-Methylthio)butylmalic acid (R08628, EC 4.2.1.170). Catalysed by 3-isopropylmalate/(R)-2-methylmalate dehydratase large subunit: APECO78_03815.
* 2-(5'-Methylthio)pentylmalic acid <=> 3-(5'-Methylthio)pentylmalic acid (R08634, EC 4.2.1.170). Catalysed by 3-isopropylmalate/(R)-2-methylmalate dehydratase large subunit: APECO78_03815.
* 2-(6'-Methylthio)hexylmalic acid <=> 3-(6'-Methylthio)hexylmalic acid (R08641, EC 4.2.1.170). Catalysed by 3-isopropylmalate/(R)-2-methylmalate dehydratase large subunit: APECO78_03815.
* 2-(7'-Methylthio)heptylmalic acid <=> 3-(7'-Methylthio)heptylmalic acid (R08645, EC 4.2.1.170). Catalysed by 3-isopropylmalate/(R)-2-methylmalate dehydratase large subunit: APECO78_03815.

This pathway is 2-Oxocarboxylic acid metabolism - Escherichia coli APEC O78 (APEC).
KEGG pathway ecoa01210
Class: Pathway map

[Modules complete in this genome]
* Valine/isoleucine biosynthesis, pyruvate => valine / 2-oxobutanoate => isoleucine (M00019)
* Ornithine biosynthesis, glutamate => ornithine (M00028)
* Citrate cycle, first carbon oxidation, oxaloacetate => 2-oxoglutarate (M00010)
* Citrate cycle, second carbon oxidation, 2-oxoglutarate => oxaloacetate (M00011)
* Leucine biosynthesis, 2-oxoisovalerate => 2-oxoisocaproate (M00432)
* Pyruvate oxidation, pyruvate => acetyl-CoA (M00307)
